EMBL GEMs Enterococcus casseliflavus EC20: Amino acids and related molecules
Organism: Enterococcus casseliflavus EC20
13 reactions and 9 genes.
The model file names no subsystems; reactions are grouped by the subsystem or pathway that their identifiers have in BiGG, VMH, KEGG or MetaCyc, so a group may be only a fragment of its pathway.

1. Tetrahydrodipicolinate acetyltransferase, EC 2.3.1.-, 2.3.1.89
   Acetyl-CoA + H2O + 2,3,4,5-Tetrahydrodipicolinate → CoA + N Acetyl L 2 amino 6 oxopimelate  (cytosol)

2. Acetyl L L diaminopimelate aminotransferase
   L-Glutamate + N Acetyl L 2 amino 6 oxopimelate → 2-Oxoglutarate + N6 Acetyl LL 2 6 diaminopimelate  (cytosol)
   Genes: WP_015510142.1

3. N6 acetyl LL 2 6 diaminoheptanedioate amidohydrolase
   H2O + N6 Acetyl LL 2 6 diaminopimelate ⇌ LL-2,6-Diaminoheptanedioate + Acetate  (cytosol)
   Genes: P0G38_RS02930

4. Imidazoleglycerol phosphate dehydratase, EC 4.2.1.19
   D-erythro-1-(Imidazol-4-yl)glycerol 3-phosphate + H+ → H2O + 3-(Imidazol-4-yl)-2-oxopropyl phosphate  (cytosol)
   Genes: hisB

5. Histidinol phosphate transaminase, EC 2.6.1.9
   L-Glutamate + 3-(Imidazol-4-yl)-2-oxopropyl phosphate → 2-Oxoglutarate + H+ + L-Histidinol phosphate  (cytosol)
   Genes: WP_015509106.1

6. Ornithine transacetylase, EC 2.3.1.35
   N2-Acetyl-L-ornithine + L-Glutamate ⇌ N-Acetyl-L-glutamate + L Ornithine  (cytosol)
   Genes: WP_015508860.1

7. Ornithine carbamoyltransferase, EC 2.1.3.3
   Carbamoyl phosphate + L Ornithine ⇌ L-Citrulline + H+ + Phosphate  (cytosol)

8. Phosphoribosyl AMP cyclohydrolase, EC 3.5.4.19
   H+ + H2O + 1-(5-Phosphoribosyl)-AMP → 1-(5-Phosphoribosyl)-5-[(5-phosphoribosylamino)methylideneamino]imidazole-4-carboxamide  (cytosol)
   Genes: WP_015509108.1

9. O succinylhomoserine lyase  methanethiol, EC 4.2.99.9
   O-Succinyl-L-homoserine + Methanethiol → H+ + L-Methionine + Succinate  (cytosol)
   Genes: WP_015509328.1

10. L methionine R oxide  H2O2
   Hydrogen peroxide + L-Methionine → H2O + L methionine R oxide  (cytosol)
   Genes: msrB

11. L methionine R oxide reductase  trdrd
   Reduced thioredoxin + L methionine R oxide → H2O + L-Methionine + Oxidized thioredoxin  (cytosol)
   Genes: msrB

12. L methionine S oxide reductase  H2O2
   Hydrogen peroxide + L-Methionine → H2O + L Methionine S oxide  (cytosol)
   Genes: msrA

13. L methionine S oxide reductase  trdrd, EC 1.8.4.13, 1.8.4.14
   Reduced thioredoxin + L Methionine S oxide → H2O + L-Methionine + Oxidized thioredoxin  (cytosol)
   Genes: msrA

Genes: P0G38_RS02930, WP_015510142.1, WP_015509106.1, hisB, msrB, msrA, WP_015508860.1, WP_015509108.1, WP_015509328.1